A KEGG organism pathway
Organism: Metallosphaera tengchongensis (Prokaryotes > Archaea > Thermoproteota > Metallosphaera) (part 2 of 2)
Genes are placed on KEGG's reference pathway by orthology. The organism may not use every step.

[Further reactions]
- D-Erythrose 4-phosphate + Glycerone phosphate <=> Sedoheptulose 1,7-bisphosphate. Sedoheptulose 1,7-bisphosphate <=> Glycerone phosphate + D-Erythrose 4-phosphate (R01829, EC 4.1.2.13). Catalysed by fructose-bisphosphate aldolase, class I: GWK48_06330.
- D-Fructose 6-phosphate <=> alpha-D-Glucose 6-phosphate. alpha-D-Glucose 6-phosphate <=> D-Fructose 6-phosphate (R13199, EC 5.3.1.9). Catalysed by glucose/mannose-6-phosphate isomerase: GWK48_02715.
- alpha-D-Glucose 6-phosphate <=> beta-D-Glucose 6-phosphate (R02739, EC 5.3.1.9). Catalysed by glucose/mannose-6-phosphate isomerase: GWK48_02715.
- trans-Cinnamate <=> cis-3-(3-Carboxyethenyl)-3,5-cyclohexadiene-1,2-diol. trans-Cinnamate + Oxygen + NADH + H+ <=> cis-3-(3-Carboxyethenyl)-3,5-cyclohexadiene-1,2-diol + NAD+ (R06783, EC 1.14.12.19). Catalysed by 3-phenylpropionate/trans-cinnamate dioxygenase ferredoxin reductase component: GWK48_09685.
- Phenylacetic acid <=> Phenylacetyl-CoA. ATP + Phenylacetic acid + CoA <=> AMP + Diphosphate + Phenylacetyl-CoA (R02539, EC 6.2.1.30). Catalysed by phenylacetate-CoA ligase: GWK48_07360.
- 2-(1,2-Epoxy-1,2-dihydrophenyl)acetyl-CoA <=> 2-Oxepin-2(3H)-ylideneacetyl-CoA (R09837, EC 5.3.3.18). Catalysed by 2-(1,2-epoxy-1,2-dihydrophenyl)acetyl-CoA isomerase: GWK48_07190.
- 3-Oxo-5,6-dehydrosuberyl-CoA <=> 5-Carboxy-2-pentenoyl-CoA. 3-Oxo-5,6-dehydrosuberyl-CoA + CoA <=> 5-Carboxy-2-pentenoyl-CoA + Acetyl-CoA (R09839, EC 2.3.1.223). Catalysed by 2-(1,2-epoxy-1,2-dihydrophenyl)acetyl-CoA isomerase: GWK48_07190.
- 5-Carboxy-2-pentenoyl-CoA <=> (3S)-3-Hydroxyadipyl-CoA. 5-Carboxy-2-pentenoyl-CoA + H2O <=> (3S)-3-Hydroxyadipyl-CoA (R06942, EC 4.2.1.17). Catalysed by enoyl-CoA hydratase: GWK48_07185.
- Coenzyme M 7-mercaptoheptanoylthreonine-phosphate heterodisulfide <=> Coenzyme B + Coenzyme M. Coenzyme B + Coenzyme M + 2 Oxidized ferredoxin <=> Coenzyme M 7-mercaptoheptanoylthreonine-phosphate heterodisulfide + 2 Reduced ferredoxin + 2 H+ (R11931, EC 1.8.7.3). Catalysed by heterodisulfide reductase subunit A2: GWK48_01320; heterodisulfide reductase subunit B2: GWK48_01305, GWK48_01325; heterodisulfide reductase subunit C2: GWK48_01310, GWK48_01330.
- Coenzyme M 7-mercaptoheptanoylthreonine-phosphate heterodisulfide <=> Coenzyme B + Coenzyme M. Coenzyme B + Coenzyme M + 2 Coenzyme F420 + 2 Reduced ferredoxin + 2 H+ <=> Coenzyme M 7-mercaptoheptanoylthreonine-phosphate heterodisulfide + 2 Reduced coenzyme F420 + 2 Oxidized ferredoxin (R11928, EC 1.8.98.4). Catalysed by heterodisulfide reductase subunit A2: GWK48_01320; heterodisulfide reductase subunit B2: GWK48_01305, GWK48_01325; heterodisulfide reductase subunit C2: GWK48_01310, GWK48_01330.
- Coenzyme M 7-mercaptoheptanoylthreonine-phosphate heterodisulfide <=> Coenzyme B + Coenzyme M. Coenzyme B + Coenzyme M + 2 Reduced ferredoxin + 2 H+ <=> Coenzyme M 7-mercaptoheptanoylthreonine-phosphate heterodisulfide + 2 Oxidized ferredoxin + 2 Hydrogen (R11943, EC 1.8.98.5). Catalysed by heterodisulfide reductase subunit A2: GWK48_01320; heterodisulfide reductase subunit B2: GWK48_01305, GWK48_01325; heterodisulfide reductase subunit C2: GWK48_01310, GWK48_01330.
- Coenzyme M 7-mercaptoheptanoylthreonine-phosphate heterodisulfide <=> Coenzyme B + Coenzyme M. Coenzyme B + Coenzyme M + 2 Reduced ferredoxin + 2 CO2 + 2 H+ <=> Coenzyme M 7-mercaptoheptanoylthreonine-phosphate heterodisulfide + 2 Oxidized ferredoxin + 2 Formate (R11944, EC 1.8.98.6). Catalysed by heterodisulfide reductase subunit A2: GWK48_01320; heterodisulfide reductase subunit B2: GWK48_01305, GWK48_01325; heterodisulfide reductase subunit C2: GWK48_01310, GWK48_01330.
- Acetate <=> Acetyl-CoA. ATP + Acetate + CoA <=> AMP + Diphosphate + Acetyl-CoA (R00235, EC 6.2.1.1). Catalysed by acetyl-CoA synthetase: GWK48_00405, acs (GWK48_00580), GWK48_06485, GWK48_09910.
- (2R)-3-Sulfolactate <=> 3-Sulfopyruvate. (2R)-3-Sulfolactate + NAD+ <=> 3-Sulfopyruvate + NADH + H+ (R07136, EC 1.1.1.37). Catalysed by malate dehydrogenase: GWK48_06850.
- L-Aspartate <=> 4-Phospho-L-aspartate. ATP + L-Aspartate <=> ADP + 4-Phospho-L-aspartate (R00480, EC 2.7.2.4). Catalysed by aspartate kinase: GWK48_02105.
- 4-Phospho-L-aspartate <=> L-Aspartate 4-semialdehyde. L-Aspartate 4-semialdehyde + Orthophosphate + NADP+ <=> 4-Phospho-L-aspartate + NADPH + H+ (R02291, EC 1.2.1.11). Catalysed by aspartate-semialdehyde dehydrogenase: asd (GWK48_02110).
- Thiosulfate <=> Tetrathionate. 2 Thiosulfate + Decylubiquinone <=> Tetrathionate + Decylubiquinol (R07177, EC 1.8.5.2). Catalysed by thiosulfate dehydrogenase (quinone) small subunit: GWK48_07105; thiosulfate dehydrogenase (quinone) large subunit: GWK48_07055, GWK48_07110.
- Acetate <=> Acetyl-CoA. ATP + Acetate + CoA <=> ADP + Acetyl-CoA + Orthophosphate (R00229, EC 6.2.1.13). Catalysed by acetate---CoA ligase (ADP-forming): GWK48_03395.
- Glycolate <=> Glyoxylate. Glycolate + Oxygen <=> Glyoxylate + Hydrogen peroxide (R00475, EC 1.1.3.15). Catalysed by glycolate dehydrogenase FAD-linked subunit: GWK48_06945, GWK48_08135; glycolate dehydrogenase iron-sulfur subunit: GWK48_08140.
- Glycolate <=> Glyoxylate. Glycolate + Acceptor <=> Glyoxylate + Reduced acceptor (R00476, EC 1.1.99.14). Catalysed by glycolate dehydrogenase FAD-linked subunit: GWK48_06945, GWK48_08135; glycolate dehydrogenase iron-sulfur subunit: GWK48_08140.
- Glycolate <=> Glyoxylate. Glycolate + NAD+ <=> Glyoxylate + NADH + H+ (R00717, EC 1.1.1.26). Catalysed by glyoxylate reductase: GWK48_06435.
- Succinate <=> Succinyl-CoA. Succinyl-CoA + Acetate <=> Acetyl-CoA + Succinate (R10343, EC 2.8.3.18). Catalysed by succinyl-CoA:acetate CoA-transferase: GWK48_10820.
- Pyruvate <=> Phosphoenolpyruvate. ATP + Pyruvate <=> ADP + Phosphoenolpyruvate (R00200, EC 2.7.1.40). Catalysed by pyruvate kinase: pyk (GWK48_03450).
- Pyruvate <=> Acetyl-CoA. Pyruvate + CoA + NAD+ <=> Acetyl-CoA + CO2 + NADH + H+ (R00209, EC 1.2.1.104). Catalysed by dihydrolipoyl dehydrogenase: GWK48_01355, GWK48_03675, GWK48_03870, GWK48_09815.
- Oxaloacetate <=> Phosphoenolpyruvate. GTP + Oxaloacetate <=> GDP + Phosphoenolpyruvate + CO2 (R00431, EC 4.1.1.32). Catalysed by phosphoenolpyruvate carboxykinase (GTP): GWK48_00785.
- Oxaloacetate <=> Phosphoenolpyruvate. ITP + Oxaloacetate <=> IDP + Phosphoenolpyruvate + CO2 (R00726, EC 4.1.1.32). Catalysed by phosphoenolpyruvate carboxykinase (GTP): GWK48_00785.
- L-Glutamate <=> 2-Oxoglutarate. L-Glutamate + NAD+ + H2O <=> 2-Oxoglutarate + Ammonia + NADH + H+ (R00243, EC 1.4.1.3). Catalysed by glutamate dehydrogenase (NAD(P)+): GWK48_04050.
- 2-Oxoglutarate <=> Succinyl-CoA. 2-Oxoglutarate + CoA + NAD+ <=> Succinyl-CoA + CO2 + NADH + H+ (R08549, EC 1.2.1.105). Catalysed by dihydrolipoyl dehydrogenase: GWK48_01355, GWK48_03675, GWK48_03870, GWK48_09815.
- 4-Aminobutanoate <=> Succinate semialdehyde. 4-Aminobutanoate + 2-Oxoglutarate <=> Succinate semialdehyde + L-Glutamate (R01648, EC 2.6.1.19). Catalysed by 4-aminobutyrate aminotransferase: GWK48_06520.
- L-Glutamate <=> L-Glutamyl-tRNA(Glu). tRNA(Glu) + L-Glutamate + ATP <=> L-Glutamyl-tRNA(Glu) + Diphosphate + AMP (R05578, EC 6.1.1.17). Catalysed by glutamyl-tRNA synthetase: GWK48_04325.
- L-Glutamyl-tRNA(Glu) <=> (S)-4-Amino-5-oxopentanoate. L-Glutamyl-tRNA(Glu) + NADPH + H+ <=> (S)-4-Amino-5-oxopentanoate + tRNA(Glu) + NADP+ (R04109, EC 1.2.1.70). Catalysed by glutamyl-tRNA reductase: GWK48_05875.
- (S)-4-Amino-5-oxopentanoate <=> 5-Aminolevulinate. 5-Aminolevulinate <=> (S)-4-Amino-5-oxopentanoate (R02272, EC 5.4.3.8). Catalysed by glutamate-1-semialdehyde 2,1-aminomutase: hemL (GWK48_05885).
- 5-Aminolevulinate <=> Porphobilinogen. 2 5-Aminolevulinate <=> Porphobilinogen + 2 H2O (R00036, EC 4.2.1.24). Catalysed by porphobilinogen synthase: hemB (GWK48_05880).
- Porphobilinogen <=> Hydroxymethylbilane. 4 Porphobilinogen + H2O <=> Hydroxymethylbilane + 4 Ammonia (R00084, EC 2.5.1.61). Catalysed by hydroxymethylbilane synthase: hemC (GWK48_05890).
- Hydroxymethylbilane <=> Uroporphyrinogen III. Hydroxymethylbilane <=> Uroporphyrinogen III + H2O (R03165, EC 4.2.1.75). Catalysed by uroporphyrinogen-III synthase: GWK48_05895.
- Uroporphyrinogen III <=> Precorrin 2. 2 S-Adenosyl-L-methionine + Uroporphyrinogen III <=> 2 S-Adenosyl-L-homocysteine + Precorrin 2 (R03194, EC 2.1.1.107). Catalysed by uroporphyrin-III C-methyltransferase: cobA (GWK48_09345).
- 3-Phospho-D-glycerate <=> 3-Phosphonooxypyruvate. 3-Phospho-D-glycerate + NAD+ <=> 3-Phosphonooxypyruvate + NADH + H+ (R01513, EC 1.1.1.95). Catalysed by D-3-phosphoglycerate dehydrogenase / 2-oxoglutarate reductase: GWK48_01990.
- D-Glyceraldehyde 3-phosphate <=> 3-Phospho-D-glycerate. D-Glyceraldehyde 3-phosphate + NADP+ + H2O <=> 3-Phospho-D-glycerate + NADPH + H+ (R01058, EC 1.2.1.90). Catalysed by glyceraldehyde-3-phosphate dehydrogenase [NAD(P)+]: GWK48_00435.
- D-Glyceraldehyde 3-phosphate <=> 3-Phospho-D-glycerate. D-Glyceraldehyde 3-phosphate + NAD+ + H2O <=> 3-Phospho-D-glycerate + NADH + H+ (R10860, EC 1.2.1.90). Catalysed by glyceraldehyde-3-phosphate dehydrogenase [NAD(P)+]: GWK48_00435.
- D-Ribose 5-phosphate <=> 5-Phospho-alpha-D-ribose 1-diphosphate. ATP + D-Ribose 5-phosphate <=> AMP + 5-Phospho-alpha-D-ribose 1-diphosphate (R01049, EC 2.7.6.1). Catalysed by ribose-phosphate pyrophosphokinase: GWK48_02600.
- L-Serine <=> 5,10-Methylenetetrahydromethanopterin. L-Serine + 5,6,7,8-Tetrahydromethanopterin <=> 5,10-Methylenetetrahydromethanopterin + Glycine + H2O (R09099, EC 2.1.2.1). Catalysed by glycine hydroxymethyltransferase: GWK48_01845.
- 2-Phospho-D-glycerate <=> 3-Phospho-D-glycerate (R01518, EC 5.4.2.11, 5.4.2.12). Catalysed by 2,3-bisphosphoglycerate-dependent phosphoglycerate mutase: GWK48_08565; 2,3-bisphosphoglycerate-independent phosphoglycerate mutase: GWK48_04820.
- alpha-D-Glucose 6-phosphate <=> beta-D-Fructose 6-phosphate (R02740, EC 5.3.1.9). Catalysed by glucose/mannose-6-phosphate isomerase: GWK48_02715.
- 4-Hydroxybenzoate <=> Phenol. 4-Hydroxybenzoate <=> Phenol + CO2 (R01238, EC 4.1.1.61). Catalysed by flavin prenyltransferase: GWK48_04730.
- Formate <=> CO2. Formate + NAD+ <=> H+ + CO2 + NADH (R00519, EC 1.17.1.9). Catalysed by formate dehydrogenase major subunit: fdhF (GWK48_00510).
- L-Aspartate 4-semialdehyde <=> (2S,4S)-4-Hydroxy-2,3,4,5-tetrahydrodipicolinate. L-Aspartate 4-semialdehyde + Pyruvate <=> (2S,4S)-4-Hydroxy-2,3,4,5-tetrahydrodipicolinate + H2O (R10147, EC 4.3.3.7). Catalysed by 4-hydroxy-tetrahydrodipicolinate synthase: GWK48_03575.
- Urea <=> HCO3- + Ammonia. Urea + 2 H2O <=> HCO3- + 2 Ammonia (R13420, EC 3.5.1.5). Catalysed by urease subunit alpha: ureC (GWK48_10065); urease subunit gamma/beta: GWK48_10060.
- Ammonia <=> L-Glutamine. ATP + L-Glutamate + Ammonia <=> ADP + Orthophosphate + L-Glutamine (R00253, EC 6.3.1.2). Catalysed by glutamine synthetase: glnA (GWK48_01775), GWK48_09380.
- Acrylic acid <=> Propenoyl-CoA. Acetyl-CoA + Acrylic acid <=> Acetate + Propenoyl-CoA (R05509, EC 2.8.3.12). Catalysed by glutaconate CoA-transferase, subunit A: GWK48_00925; glutaconate CoA-transferase, subunit B: GWK48_00920.
- O-Succinyl-L-homoserine + Hydrogen sulfide <=> L-Homocysteine + Succinate (R01288, EC 2.5.1.48). Catalysed by cystathionine gamma-synthase: GWK48_09000.
- Hydrogen sulfide <=> Polysulfide. n Hydrogen sulfide + n Quinone <=> Polysulfide + n Hydroquinone (R10152, EC 1.8.5.4). Catalysed by sulfide:quinone oxidoreductase: GWK48_03615, GWK48_07155, GWK48_08160, GWK48_10900.
- Hydrogen sulfide <=> Sulfur. Hydrogen sulfide + NAD+ <=> Sulfur + NADH + H+ (R10419, EC 1.8.1.18). Catalysed by CoA-dependent NAD(P)H sulfur oxidoreductase: GWK48_04075.
- Hydrogen sulfide <=> Sulfur. Hydrogen sulfide + NADP+ <=> Sulfur + NADPH + H+ (R10438, EC 1.8.1.18). Catalysed by CoA-dependent NAD(P)H sulfur oxidoreductase: GWK48_04075.
- Methanethiol <=> Hydrogen sulfide. Methanethiol + Oxygen + H2O <=> Hydrogen sulfide + Formaldehyde + Hydrogen peroxide (R01851, EC 1.8.3.4). Catalysed by methanethiol oxidase: GWK48_09725.
- Thiosulfate <=> Sulfite. Thiosulfate + Cyanide ion <=> Sulfite + Thiocyanate (R01931, EC 2.8.1.1). Catalysed by thiosulfate/3-mercaptopyruvate sulfurtransferase: GWK48_07140.
- D-Fructose 1-phosphate <=> Glycerone phosphate. D-Fructose 1-phosphate <=> Glycerone phosphate + D-Glyceraldehyde (R02568, EC 4.1.2.13). Catalysed by fructose 1,6-bisphosphate aldolase/phosphatase: GWK48_05370; fructose-bisphosphate aldolase, class I: GWK48_06330.
- alpha-D-Glucose <=> beta-D-Glucose (R01602, EC 5.1.3.3). Catalysed by aldose 1-epimerase: GWK48_00960.
- D-Glucose 1-phosphate <=> alpha-D-Glucose 6-phosphate (R00959, EC 5.4.2.2). Catalysed by phosphomannomutase / phosphoglucomutase: glmM (GWK48_05925).
- Butanoyl-CoA <=> Crotonoyl-CoA. Butanoyl-CoA + FAD <=> FADH2 + Crotonoyl-CoA (R01175, EC 1.3.8.1). Catalysed by butyryl-CoA dehydrogenase: GWK48_04110.
- Benzoyl phosphate <=> Benzoate. Benzoyl phosphate + H2O <=> Benzoate + Orthophosphate (R01421, EC 3.6.1.7). Catalysed by acylphosphatase: GWK48_02070.
- L-Homoserine <=> O-Phospho-L-homoserine. ATP + L-Homoserine <=> ADP + O-Phospho-L-homoserine (R01771, EC 2.7.1.39). Catalysed by homoserine kinase: GWK48_09005.
- O-Phospho-L-homoserine <=> L-Threonine. O-Phospho-L-homoserine + H2O <=> L-Threonine + Orthophosphate (R01466, EC 4.2.3.1). Catalysed by threonine synthase: GWK48_02100, GWK48_03390.
- L-Homoserine <=> L-Aspartate 4-semialdehyde. L-Homoserine + NAD+ <=> L-Aspartate 4-semialdehyde + NADH + H+ (R01773, EC 1.1.1.3). Catalysed by homoserine dehydrogenase: GWK48_03840.
- L-Homoserine <=> L-Aspartate 4-semialdehyde. L-Homoserine + NADP+ <=> L-Aspartate 4-semialdehyde + NADPH + H+ (R01775, EC 1.1.1.3). Catalysed by homoserine dehydrogenase: GWK48_03840.
- 4-Hydroxyphenylacetate <=> 3,4-Dihydroxyphenylacetate. 4-Hydroxyphenylacetate + Oxygen + NADH + H+ <=> 3,4-Dihydroxyphenylacetate + NAD+ + H2O (R02698, EC 1.14.14.9). Catalysed by 4-hydroxyphenylacetate 3-monooxygenase: GWK48_00105, GWK48_02510.
- N-Succinyl-LL-2,6-diaminoheptanedioate <=> LL-2,6-Diaminoheptanedioate. N-Succinyl-LL-2,6-diaminoheptanedioate + H2O <=> Succinate + LL-2,6-Diaminoheptanedioate (R02734, EC 3.5.1.18). Catalysed by succinyl-diaminopimelate desuccinylase: GWK48_07295.
- (2E)-5-Methylhexa-2,4-dienoyl-CoA <=> 3-Hydroxy-5-methylhex-4-enoyl-CoA. (2E)-5-Methylhexa-2,4-dienoyl-CoA + H2O <=> 3-Hydroxy-5-methylhex-4-enoyl-CoA (R08093, EC 4.2.1.17). Catalysed by enoyl-CoA hydratase: GWK48_07185.
- Protoanemonin <=> cis-Acetylacrylate. Protoanemonin + H2O <=> cis-Acetylacrylate (R05510, EC 3.1.1.45). Catalysed by carboxymethylenebutenolidase: GWK48_00280.
- cis-4-Carboxymethylenebut-2-en-4-olide <=> 2-Maleylacetate. cis-4-Carboxymethylenebut-2-en-4-olide + H2O <=> 2-Maleylacetate (R03893, EC 3.1.1.45). Catalysed by carboxymethylenebutenolidase: GWK48_00280.
- Chloroacetic acid <=> Glycolate. Chloroacetic acid + H2O <=> Glycolate + Hydrochloric acid (R05287, EC 3.8.1.2). Catalysed by 2-haloacid dehalogenase: GWK48_09915.
- Phenylpropanoate <=> cis-3-(Carboxy-ethyl)-3,5-cyclo-hexadiene-1,2-diol. Phenylpropanoate + Oxygen + NADH + H+ <=> cis-3-(Carboxy-ethyl)-3,5-cyclo-hexadiene-1,2-diol + NAD+ (R06782, EC 1.14.12.19). Catalysed by 3-phenylpropionate/trans-cinnamate dioxygenase ferredoxin reductase component: GWK48_09685.
- cis-2-Chloro-4-carboxymethylenebut-2-en-1,4-olide <=> 2-Chloromaleylacetate. cis-2-Chloro-4-carboxymethylenebut-2-en-1,4-olide + H2O <=> 2-Chloromaleylacetate (R05511, EC 3.1.1.45). Catalysed by carboxymethylenebutenolidase: GWK48_00280.
- trans-4-Carboxymethylenebut-2-en-4-olide <=> 2-Maleylacetate. trans-4-Carboxymethylenebut-2-en-4-olide + H2O <=> 2-Maleylacetate (R06838, EC 3.1.1.45). Catalysed by carboxymethylenebutenolidase: GWK48_00280.
- 2,5-Dichloro-carboxymethylenebut-2-en-4-olide <=> 2,5-Dichloro-4-oxohex-2-enedioate. 2,5-Dichloro-carboxymethylenebut-2-en-4-olide + H2O <=> 2,5-Dichloro-4-oxohex-2-enedioate (R06835, EC 3.1.1.45). Catalysed by carboxymethylenebutenolidase: GWK48_00280.
- 2,4-Diamino-6-nitrotoluene <=> 2,4-Diamino-6-hydroxylaminotoluene (R08034, EC 1.2.7.1). Catalysed by pyruvate ferredoxin oxidoreductase alpha subunit: GWK48_06690, GWK48_07320; pyruvate ferredoxin oxidoreductase beta subunit: GWK48_06695, GWK48_07325, GWK48_07880; pyruvate ferredoxin oxidoreductase delta subunit: GWK48_06685, GWK48_07315, GWK48_07890; pyruvate ferredoxin oxidoreductase gamma subunit: GWK48_06680, GWK48_07895.
- 5-Fluoromuconolactone <=> 2-Maleylacetate. 5-Fluoromuconolactone + H2O <=> 2-Maleylacetate + Hydrofluoric acid (R08120, EC 3.1.1.45). Catalysed by carboxymethylenebutenolidase: GWK48_00280.
- 4-Fluoromuconolactone <=> 2-Maleylacetate. 4-Fluoromuconolactone + H2O <=> 2-Maleylacetate + Hydrofluoric acid (R08121, EC 3.1.1.45). Catalysed by carboxymethylenebutenolidase: GWK48_00280.
- 2,3,5-Trichlorodienelactone <=> 2,3,5-Trichloromaleylacetate. 2,3,5-Trichlorodienelactone + H2O <=> 2,3,5-Trichloromaleylacetate (R09136, EC 3.1.1.45). Catalysed by carboxymethylenebutenolidase: GWK48_00280.
- 3-Chloro-2-methyldienelactone <=> 3-Chloro-2-methylmaleylacetate. 3-Chloro-2-methyldienelactone + H2O <=> 3-Chloro-2-methylmaleylacetate (R09220, EC 3.1.1.45). Catalysed by carboxymethylenebutenolidase: GWK48_00280.
- 2-Chloro-5-methyl-cis-dienelactone <=> 2-Chloro-5-methylmaleylacetate. 2-Chloro-5-methyl-cis-dienelactone + H2O <=> 2-Chloro-5-methylmaleylacetate (R09222, EC 3.1.1.45). Catalysed by carboxymethylenebutenolidase: GWK48_00280.

The pathway described above: Microbial metabolism in diverse environments - Metallosphaera tengchongensis
KEGG pathway mten01120

[Modules complete in this genome]
- Non-phosphorylative Entner-Doudoroff pathway, gluconate/galactonate => glycerate (M00309)
- Dicarboxylate-hydroxybutyrate cycle (M00374)
- Hydroxypropionate-hydroxybutylate cycle (M00375)
- Pentose phosphate pathway, archaea, fructose-6P => ribose-5P (M00580)
- CAM (Crassulacean acid metabolism), dark (M00168)
- Sulfur oxidation, tetrathionate intermediate (S4I) pathway, thiosulfate => sulfur + sulfate + thiosulfate (M00984)
- Methylcitrate cycle (M00982)
- Sulfur reduction, sulfur => sulfide (M00986)

[Related pathways]
- Glycolysis / Gluconeogenesis; Citrate cycle (TCA cycle); Pentose phosphate pathway; Fructose and mannose metabolism; Purine metabolism; Glycine, serine and threonine metabolism; Lysine biosynthesis; Lysine degradation; Tyrosine metabolism; Phenylalanine metabolism; Chlorocyclohexane and chlorobenzene degradation; Benzoate degradation; Fluorobenzoate degradation; Inositol phosphate metabolism; Pyruvate metabolism; Toluene degradation; Aminobenzoate degradation; Glyoxylate and dicarboxylate metabolism; Methane metabolism; Carbon fixation by Calvin cycle; Other carbon fixation pathways; Vitamin B6 metabolism; Nicotinate and nicotinamide metabolism; Pinene, camphor and geraniol degradation; Nitrogen metabolism; Sulfur metabolism
